bg11-EX_photon_e:95.61-ethylene_28Context_Model (extrevaro/e-merlin): Citric Acid Cycle
Organism: an organism or community that the file does not name
6 reactions and 7 genes.
The model file names no subsystems; reactions are grouped by the subsystem or pathway that their identifiers have in BiGG, VMH, KEGG or MetaCyc, so a group may be only a fragment of its pathway.

1. Fumarase, EC 4.2.1.2
   H2O + Fumarate <=> L-Malate  (cytosol)
   Genes: SGL_RS13465

2. Malate dehydrogenase, EC 1.1.1.299, 1.1.1.37
   NAD+ + L-Malate <=> H+ + NADH + Oxaloacetate  (cytosol)
   Genes: SGL_RS14885

3. Citrate synthase, EC 2.3.3.1, 2.3.3.16, 2.3.3.3
   H2O + Acetyl-CoA + Oxaloacetate => H+ + CoA + Citrate  (cytosol)
   Genes: SGL_RS13790

4. Aconitate hydratase, EC 4.2.1.3
   Citrate <=> Isocitrate  (cytosol)
   Genes: SGL_RS17360

5. Isocitrate dehydrogenase (NADP), EC 1.1.1.42
   NADP+ + Isocitrate => NADPH + CO2 + 2-Oxoglutarate  (cytosol)
   Genes: SGL_RS03210

6. Succinyl-CoA synthetase (ADP-forming), EC 6.2.1.5
   ATP C10H12N5O13P3 + CoA + Succinate <=> ADP C10H12N5O10P2 + Phosphate + Succinyl-CoA  (cytosol)
   Genes: SGL_RS03770 and SGL_RS11225

Genes: SGL_RS17360, SGL_RS13790, SGL_RS13465, SGL_RS03210, SGL_RS14885, SGL_RS03770, SGL_RS11225